Cardiolipin Biosynthesis CL(20:5(5Z,8Z,11Z,14Z,17Z)/18:0/20:3(11Z,14Z,17Z)/18:2(9Z,12Z)) (SMP0695150)

Organism: Rattus norvegicus
Category: Metabolite Pathway / Metabolic

Summary:
Cardiolipin (CL) is an important component of the inner mitochondrial membrane where it constitutes about 20% of the total lipid composition. It is essential for the optimal function of numerous enzymes that are involved in mitochondrial energy metabolism (Wikipedia). Cardiolipin biosynthesis occurs mainly in the mitochondria, but there also exists an alternative synthesis route for CDP-diacylglycerol that takes place in the endoplasmic reticulum. This second route may supplement this pathway. All membrane-localized enzymes are coloured dark green in the image. First, dihydroxyacetone phosphate (or glycerone phosphate) from glycolysis is used by the cytosolic enzyme glycerol-3-phosphate dehydrogenase [NAD(+)] to synthesize sn-glycerol 3-phosphate. Second, the mitochondrial outer membrane enzyme glycerol-3-phosphate acyltransferase esterifies an acyl-group to the sn-1 position of sn-glycerol 3-phosphate to form 1-acyl-sn-glycerol 3-phosphate (lysophosphatidic acid or LPA). Third, the enzyme 1-acyl-sn-glycerol-3-phosphate acyltransferase converts LPA into phosphatidic acid (PA or 1,2-diacyl-sn-glycerol 3-phosphate) by esterifying an acyl-group to the sn-2 position of the glycerol backbone. PA is then transferred to the inner mitochondrial membrane to continue cardiolipin synthesis. Fourth, magnesium-dependent phosphatidate cytidylyltransferase catalyzes the conversion of PA into CDP-diacylglycerol. Fifth, CDP-diacylglycerol--glycerol-3-phosphate 3-phosphatidyltransferase synthesizes phosphatidylglycerophosphate (PGP). Sixth, phosphatidylglycerophosphatase and protein-tyrosine phosphatase dephosphorylates PGP to form phosphatidylglycerol (PG). Last, cardiolipin synthase catalyzes the synthesis of cardiolipin by transferring a phosphatidyl group from a second CDP-diacylglycerol to PG. It requires a divalent metal cation cofactor.

References:
PMID 15057822, PMID 22673903, PMID 15489334, PMID 15632090